Pathway: Riboflavin metabolism - Bacillus cereus B4264
KEGG pathway bcb00740
Organism: Bacillus cereus B4264 (Prokaryotes > Bacteria > Bacilli > Bacillus)
Projected from a reference pathway through KEGG orthologs, so not all of it need apply to this organism.
Class: Metabolism > Metabolism of cofactors and vitamins

[Riboflavin biosynthesis, plants and bacteria, GTP => riboflavin/FMN/FAD (module M00125, complete in this genome)]
(1) GTP => 2,5-Diamino-6-(5-phospho-D-ribosylamino)pyrimidin-4(3H)-one. GTP + 4 H2O <=> Formate + 2,5-Diamino-6-(5-phospho-D-ribosylamino)pyrimidin-4(3H)-one + 2 Orthophosphate (R00425, EC 3.5.4.25). Catalysed by GTP cyclohydrolase II: BCB4264_A3398; 3,4-dihydroxy 2-butanone 4-phosphate synthase / GTP cyclohydrolase II: ribBA (BCB4264_A4222).
(2) 2,5-Diamino-6-(5-phospho-D-ribosylamino)pyrimidin-4(3H)-one => 5-Amino-6-(5'-phosphoribosylamino)uracil. 2,5-Diamino-6-(5-phospho-D-ribosylamino)pyrimidin-4(3H)-one + H2O <=> 5-Amino-6-(5'-phosphoribosylamino)uracil + Ammonia (R03459, EC 3.5.4.26). Catalysed by diaminohydroxyphosphoribosylaminopyrimidine deaminase / 5-amino-6-(5-phosphoribosylamino)uracil reductase: ribD2 (BCB4264_A4220), ribD1 (BCB4264_A3397).
(3) 5-Amino-6-(5'-phosphoribosylamino)uracil => 5-Amino-6-(5'-phospho-D-ribitylamino)uracil. 5-Amino-6-(5'-phospho-D-ribitylamino)uracil + NADP+ <=> 5-Amino-6-(5'-phosphoribosylamino)uracil + NADPH + H+ (R03458, EC 1.1.1.193). Catalysed by diaminohydroxyphosphoribosylaminopyrimidine deaminase / 5-amino-6-(5-phosphoribosylamino)uracil reductase: ribD2, ribD1.
(4) 5-Amino-6-(5'-phospho-D-ribitylamino)uracil => 5-Amino-6-(1-D-ribitylamino)uracil. 5-Amino-6-(5'-phospho-D-ribitylamino)uracil + H2O <=> 5-Amino-6-(1-D-ribitylamino)uracil + Orthophosphate (R07280, EC 3.1.3.104). Catalysed by 5-amino-6-(5-phospho-D-ribitylamino)uracil phosphatase: BCB4264_A1220.
(5) New starting compound: D-Ribulose 5-phosphate => L-3,4-Dihydroxybutan-2-one 4-phosphate. D-Ribulose 5-phosphate <=> L-3,4-Dihydroxybutan-2-one 4-phosphate + Formate (R07281, EC 4.1.99.12). Catalysed by 3,4-dihydroxy 2-butanone 4-phosphate synthase / GTP cyclohydrolase II: ribBA.
(6) 5-Amino-6-(1-D-ribitylamino)uracil + L-3,4-Dihydroxybutan-2-one 4-phosphate => 6,7-Dimethyl-8-(D-ribityl)lumazine. 5-Amino-6-(1-D-ribitylamino)uracil + L-3,4-Dihydroxybutan-2-one 4-phosphate <=> 6,7-Dimethyl-8-(D-ribityl)lumazine + 2 H2O + Orthophosphate (R04457, EC 2.5.1.78). Catalysed by 6,7-dimethyl-8-ribityllumazine synthase: ribH (BCB4264_A4223).
(7) 6,7-Dimethyl-8-(D-ribityl)lumazine => Riboflavin. 2 6,7-Dimethyl-8-(D-ribityl)lumazine <=> Riboflavin + 5-Amino-6-(1-D-ribitylamino)uracil (R00066, EC 2.5.1.9). Catalysed by riboflavin synthase: ribE (BCB4264_A4221).
(8) Riboflavin => FMN. ATP + Riboflavin <=> ADP + FMN (R00549, EC 2.7.1.26). Catalysed by riboflavin kinase / FMN adenylyltransferase: ribF (BCB4264_A3907).
(9) FMN => FAD. ATP + FMN <=> Diphosphate + FAD (R00161, EC 2.7.7.2). Catalysed by riboflavin kinase / FMN adenylyltransferase: ribF.

[Further reactions]
FMN => Reduced FMN. Reduced FMN + NADP+ <=> FMN + NADPH + H+ (R05706, EC 1.5.1.38). Catalysed by FMN reductase (NADPH): BCB4264_A1682.
Dimethylallyl diphosphate => Dimethylallyl phosphate. Dimethylallyl diphosphate + H2O <=> Dimethylallyl phosphate + Orthophosphate (R12896, EC 3.6.1.-). Catalysed by ADP-ribose diphosphatase: BCB4264_A4204.
Prenol => Dimethylallyl phosphate. Prenol + ATP <=> Dimethylallyl phosphate + ADP (R12897, EC 2.7.1.-). Catalysed by hydroxyethylthiazole kinase: thiM (BCB4264_A0439).

[Modules complete in this genome]
Riboflavin biosynthesis, plants and bacteria, GTP => riboflavin/FMN/FAD (M00125)
